Model Exported from COBRA Toolbox (emilpaulitz/PCM): Glyoxylate and dicarboxylate metabolism
Organism: an organism or community that the file does not name
12 reactions and 5 genes.

reaction | equation | compartment | EC | gene rule | PMID
R00009: hydrogen-peroxide:hydrogen-peroxide oxidoreductase | 2 Hydrogen peroxide + 0.448082 prot_standard → 2 H2O, water + O2, oxygen | chloroplast | 1.11.1.21, 1.11.1.6 | - | -
R00351: acetyl-CoA:oxaloacetate C-acetyltransferase (thioester-hydrolysing) | H2O, water + [FA0705] CoA 2:0 [Acetyl coenzyme A] + Oxaloacetate + 0.448082 prot_standard → H+, proton + Citrate + Coenzyme A | chloroplast | 2.3.3.1, 2.3.3.3, 2.3.3.5, 2.3.3.16 | - | -
R00021_EXP_1: L-glutamate:ferredoxin oxidoreductase (transaminating) | alpha-Ketoglutarate, 2-Oxoglutarate + Glutamine + 2 H+, proton + 2 Reduced ferredoxin + 0.30047 prot_G00578 → 2 Glutamate + 2 Oxidized ferredoxin | chloroplast | 1.4.7.1 | ATJea_2G40170 | -
R00021_EXP_2: L-glutamate:ferredoxin oxidoreductase (transaminating) | alpha-Ketoglutarate, 2-Oxoglutarate + Glutamine + 2 H+, proton + 2 Reduced ferredoxin + 0.298901 prot_G01334 → 2 Glutamate + 2 Oxidized ferredoxin | chloroplast | 1.4.7.1 | ATJea_5G13080 | -
R00021_EXP_3: L-glutamate:ferredoxin oxidoreductase (transaminating) | alpha-Ketoglutarate, 2-Oxoglutarate + Glutamine + 2 H+, proton + 2 Reduced ferredoxin + 0.409329 prot_G01313 → 2 Glutamate + 2 Oxidized ferredoxin | chloroplast | 1.4.7.1 | ATJea_5G52320 | -
R01325: citrate hydro-lyase (cis-aconitate-forming) | Citrate + 4.73108 prot_G00558 → H2O, water + cis-Aconitate | chloroplast | 4.2.1.3 | ATJea_2G13650 | -
R00944: 10-formyltetrahydrofolate amidohydrolase | H2O, water + 10-Formyltetrahydrofolate + 0.448082 prot_standard → Formate + H+, proton + 5,6,7,8-Tetrahydrofolate | chloroplast | 3.5.1.10 | - | -
R01325_REV: citrate hydro-lyase (cis-aconitate-forming) (reversible) | H2O, water + cis-Aconitate + 4.82206 prot_G00558 → Citrate | chloroplast | 4.2.1.3 | ATJea_2G13650 | -
R01900_REV: isocitrate hydro-lyase (cis-aconitate-forming) (reversible) | H2O, water + cis-Aconitate + 4.82206 prot_G00558 → Isocitrate | chloroplast | 4.2.1.3 | ATJea_2G13650 | -
R01900: isocitrate hydro-lyase (cis-aconitate-forming) | Isocitrate + 22.7952 prot_G00558 → H2O, water + cis-Aconitate | chloroplast | 4.2.1.3 | ATJea_2G13650 | -
R01388: D-glycerate:NAD+ 2-oxidoreductase | Nicotinamide adenine dinucleotide - reduced + Hydroxypyruvate + 0.448082 prot_standard → Glycerate + Nicotinamide adenine dinucleotide | chloroplast | 1.1.1.26, 1.1.1.29, 1.1.1.81 | - | -
R01392: D-glycerate:NADP+ 2-oxidoreductase | Nicotinamide adenine dinucleotide phosphate - reduced + Hydroxypyruvate + 0.161457 prot_F4I907 → Nicotinamide adenine dinucleotide phosphate + Glycerate | chloroplast | 1.1.1.79, 1.1.1.81 | At1g17650 | -

Genes: ATJea_2G40170, ATJea_5G13080, ATJea_5G52320, ATJea_2G13650, At1g17650